Metabolic pathways - Bacillus sp. 275 (part 5 of 7)
KEGG pathway bazs01100
Organism: Bacillus sp. 275 (Prokaryotes > Bacteria > Bacilli > Bacillus)
Genes are placed on KEGG's reference pathway by orthology. The organism may not use every step.

Further reactions
Pimelate <=> Pimeloyl-CoA. ATP + Pimelate + CoA <=> AMP + Diphosphate + Pimeloyl-CoA (R03209, EC 6.2.1.14). Catalysed by 6-carboxyhexanoate--CoA ligase: BZ167_00080.
7,8-Dihydroneopterin 3'-triphosphate <=> 6-Pyruvoyltetrahydropterin. 7,8-Dihydroneopterin 3'-triphosphate <=> 6-Pyruvoyltetrahydropterin + Triphosphate (R04286, EC 4.2.3.12). Catalysed by 6-pyruvoyltetrahydropterin/6-carboxytetrahydropterin synthase: BZ167_02610.
L-Serine <=> O-Acetyl-L-serine. L-Serine + Acetyl-CoA <=> O-Acetyl-L-serine + CoA (R00586, EC 2.3.1.30). Catalysed by serine O-acetyltransferase: BZ167_09130.
(2R)-3-Sulfolactate <=> 3-Sulfopyruvate. (2R)-3-Sulfolactate + NAD+ <=> 3-Sulfopyruvate + NADH + H+ (R07136, EC 1.1.1.37). Catalysed by malate dehydrogenase: BZ167_15905.
L-Arginine <=> L-Ornithine + Urea. L-Arginine + H2O <=> L-Ornithine + Urea (R00551, EC 3.5.3.1). Catalysed by arginase: BZ167_10205.
3-Oxopropanoate <=> Acetyl-CoA. 3-Oxopropanoate + CoA + NAD+ <=> Acetyl-CoA + CO2 + NADH + H+ (R00705, EC 1.2.1.18, 1.2.1.27). Catalysed by malonate-semialdehyde dehydrogenase (acetylating) / methylmalonate-semialdehyde dehydrogenase: BZ167_10425.
3-Oxopropanoate <=> Acetyl-CoA. 3-Oxopropanoate + CoA + NADP+ <=> Acetyl-CoA + CO2 + NADPH + H+ (R00706, EC 1.2.1.18). Catalysed by malonate-semialdehyde dehydrogenase (acetylating) / methylmalonate-semialdehyde dehydrogenase: BZ167_10425.
O-Phospho-L-homoserine <=> L-Threonine. O-Phospho-L-homoserine + H2O <=> L-Threonine + Orthophosphate (R01466, EC 4.2.3.1). Catalysed by threonine synthase: BZ167_14220.
Reduced FMN <=> FMN. Reduced FMN + NAD+ <=> FMN + NADH + H+ (R05705, EC 1.5.1.39). Catalysed by FMN reductase [NAD(P)H]: BZ167_07660.
L-Ribulose 5-phosphate <=> D-Xylulose 5-phosphate (R05850, EC 5.1.3.4). Catalysed by L-ribulose-5-phosphate 4-epimerase: BZ167_16065.
L-Serine <=> Pyruvate. L-Serine <=> Pyruvate + Ammonia (R00220, EC 4.3.1.17, 4.3.1.19). Catalysed by L-serine dehydratase: BZ167_01480, BZ167_01485; threonine dehydratase: BZ167_19165.
3-Aminopropanal <=> beta-Alanine. 3-Aminopropanal + NAD+ + H2O <=> beta-Alanine + NADH + H+ (R00904, EC 1.2.1.3). Catalysed by aldehyde dehydrogenase (NAD+): BZ167_10365, BZ167_15680, BZ167_19505.
8-Amino-7-(carboxyamino)nonanoate <=> Dethiobiotin. 8-Amino-7-(carboxyamino)nonanoate + ATP <=> Dethiobiotin + ADP + Orthophosphate (R12934, EC 6.3.3.3). Catalysed by dethiobiotin synthetase: BZ167_00095.
D-Glucose 1-phosphate <=> CDP-glucose. CTP + D-Glucose 1-phosphate <=> Diphosphate + CDP-glucose (R00956, EC 2.7.7.33). Catalysed by glucose-1-phosphate cytidylyltransferase: BZ167_05905.
Decaprenol phosphate + UDP-N-acetyl-D-glucosamine <=> GlcNAc-pyrophosphoryldecaprenol. UDP-N-acetyl-D-glucosamine + Decaprenol phosphate <=> UMP + GlcNAc-pyrophosphoryldecaprenol (R12075, EC 2.7.8.35). Catalysed by UDP-GlcNAc:undecaprenyl-phosphate/decaprenyl-phosphate GlcNAc-1-phosphate transferase: BZ167_12470.
1D-myo-Inositol 3-phosphate <=> myo-Inositol. 1D-myo-Inositol 3-phosphate + H2O <=> myo-Inositol + Orthophosphate (R01187, EC 3.1.3.25). Catalysed by myo-inositol-1(or 4)-monophosphatase: BZ167_02065, BZ167_08730.
N4-Acetylaminobutanal <=> 4-Acetamidobutanoate. N4-Acetylaminobutanal + NAD+ + H2O <=> 4-Acetamidobutanoate + NADH + H+ (R05050, EC 1.2.1.3). Catalysed by aldehyde dehydrogenase (NAD+): BZ167_10365, BZ167_15680, BZ167_19505.
1-Acyl-sn-glycerol 3-phosphate <=> Phosphatidate. Phosphatidate + CoA <=> 1-Acyl-sn-glycerol 3-phosphate + Acyl-CoA (R02241, EC 2.3.1.51). Catalysed by 1-acyl-sn-glycerol-3-phosphate acyltransferase: BZ167_04735.
[Lipoyl-carrier protein E2]-N6-octanoyl-L-lysine <=> Enzyme N6-(dihydrolipoyl)lysine. [Lipoyl-carrier protein E2]-N6-octanoyl-L-lysine + [Fe-S] cluster scaffold protein carrying a [4Fe-4S]2+ cluster + 2 S-Adenosyl-L-methionine + 2 Reduced [2Fe-2S] ferredoxin + 8 H+ <=> Enzyme N6-(dihydrolipoyl)lysine + [Fe-S] cluster scaffold protein + 2 Hydrogen sulfide + 4 Fe2+ + 2 L-Methionine + 2 5'-Deoxyadenosine + 2 Oxidized [2Fe-2S] ferredoxin (R12423, EC 2.8.1.8). Catalysed by lipoyl synthase: BZ167_14180.
2,5-Dioxopentanoate <=> 2-Oxoglutarate. 2,5-Dioxopentanoate + NADP+ + H2O <=> 2-Oxoglutarate + NADPH + H+ (R00264, EC 1.2.1.3). Catalysed by aldehyde dehydrogenase (NAD+): BZ167_10365, BZ167_15680, BZ167_19505.
L-Ornithine <=> D-Ornithine (R00672, EC 5.1.1.10). Catalysed by amino-acid racemase: BZ167_06925.
L-Arogenate <=> L-Phenylalanine. L-Arogenate <=> L-Phenylalanine + H2O + CO2 (R00691, EC 4.2.1.51). Catalysed by prephenate dehydratase: BZ167_16535.
L-Glutamate 5-semialdehyde <=> L-Glutamate. L-Glutamate 5-semialdehyde + NADP+ + H2O <=> L-Glutamate + NADPH + H+ (R13148, EC 1.2.1.88). Catalysed by 1-pyrroline-5-carboxylate dehydrogenase: BZ167_08000, BZ167_11320.
Nitrate <=> Nitrite. Nitrate + Hydroquinone <=> Nitrite + Quinone + H2O (R09497, EC 1.7.5.1). Catalysed by nitrate reductase / nitrite oxidoreductase, alpha subunit: BZ167_11610; nitrate reductase / nitrite oxidoreductase, beta subunit: BZ167_11615; nitrate reductase gamma subunit: BZ167_11625.
D-Glucose 1-phosphate <=> D-Glucose 6-phosphate (R08639, EC 5.4.2.2). Catalysed by phosphoglucomutase: BZ167_04840.
UDP-N-acetyl-alpha-D-glucosamine <=> UDP-N-acetyl-D-mannosamine (R00420, EC 5.1.3.14). Catalysed by UDP-N-acetylglucosamine 2-epimerase (non-hydrolysing): BZ167_12405.
Hexadecanoic acid <=> Palmitoyl-CoA. ATP + Hexadecanoic acid + CoA <=> AMP + Palmitoyl-CoA + Diphosphate (R01280, EC 6.2.1.3). Catalysed by long-chain-fatty-acid---CoA ligase: BZ167_04365, BZ167_16175.
D-Ribose 5-phosphate <=> 5-Phospho-alpha-D-ribose 1-diphosphate. ATP + D-Ribose 5-phosphate <=> AMP + 5-Phospho-alpha-D-ribose 1-diphosphate (R01049, EC 2.7.6.1). Catalysed by ribose-phosphate pyrophosphokinase: BZ167_09430.
D-Ribose 5-phosphate + D-Glyceraldehyde 3-phosphate + L-Glutamine <=> Pyridoxal phosphate. D-Ribose 5-phosphate + D-Glyceraldehyde 3-phosphate + L-Glutamine <=> Pyridoxal phosphate + L-Glutamate + 3 H2O + Orthophosphate (R10089, EC 4.3.3.6). Catalysed by pyridoxal 5'-phosphate synthase pdxS subunit: BZ167_09670; pyridoxal 5'-phosphate synthase pdxT subunit: BZ167_09665.
2-Oxoadipate <=> Glutaryl-CoA. 2-Oxoadipate + CoA + NAD+ <=> Glutaryl-CoA + CO2 + NADH + H+ (R01933, EC 1.2.1.-). Catalysed by dihydrolipoyl dehydrogenase: BZ167_02110, BZ167_05520, BZ167_17930; 2-oxoglutarate dehydrogenase E2 component (dihydrolipoamide succinyltransferase): BZ167_19475.
3-Dehydroshikimate <=> 3,4-Dihydroxybenzoate. 3-Dehydroshikimate <=> 3,4-Dihydroxybenzoate + H2O (R01627, EC 4.2.1.118). Catalysed by 3-dehydroshikimate dehydratase: BZ167_08030.
Cadaverine <=> N-Hydroxycadaverine. Cadaverine + FADH2 + Oxygen <=> N-Hydroxycadaverine + FAD + H2O (R13598, EC 1.14.13.-). Catalysed by putrescine/cadaverine/1,3-diaminopropane N-hydroxylase: BZ167_04590.
Malonyl-[acyl-carrier protein] + Hexadecanoyl-[acp] <=> 3-Oxostearoyl-[acp]. Hexadecanoyl-[acp] + Malonyl-[acyl-carrier protein] <=> 3-Oxostearoyl-[acp] + Acyl-carrier protein + CO2 (R07762, EC 2.3.1.179). Catalysed by 3-oxoacyl-[acyl-carrier-protein] synthase II: BZ167_03920, BZ167_06685.
3-Oxostearoyl-[acp] <=> (3R)-3-Hydroxyoctadecanoyl-[acyl-carrier protein]. 3-Oxostearoyl-[acp] + NADPH + H+ <=> (3R)-3-Hydroxyoctadecanoyl-[acyl-carrier protein] + NADP+ (R07763, EC 1.1.1.100). Catalysed by 3-oxoacyl-[acyl-carrier protein] reductase: fabG, BZ167_01455, BZ167_18085.
(3R)-3-Hydroxyoctadecanoyl-[acyl-carrier protein] <=> (2E)-Octadecenoyl-[acp]. (3R)-3-Hydroxyoctadecanoyl-[acyl-carrier protein] <=> (2E)-Octadecenoyl-[acp] + H2O (R07764, EC 2.3.1.-, 4.2.1.-). Catalysed by 3-hydroxyacyl-[acyl-carrier-protein] dehydratase: BZ167_12055.
(2E)-Octadecenoyl-[acp] <=> Octadecanoyl-[acyl-carrier protein]. (2E)-Octadecenoyl-[acp] + NADH + H+ <=> Octadecanoyl-[acyl-carrier protein] + NAD+ (R07765, EC 1.3.1.9). Catalysed by enoyl-[acyl-carrier protein] reductase I: BZ167_03720.
Octanoic acid <=> [Lipoyl-carrier protein E2]-N6-octanoyl-L-lysine. ATP + Octanoic acid + Lipoyl-carrier protein E2 <=> [Lipoyl-carrier protein E2]-N6-octanoyl-L-lysine + AMP + Diphosphate (R12429, EC 6.3.1.20). Catalysed by lipoate---protein ligase: BZ167_04375.
Retinol <=> Retinal. Retinol + NAD+ <=> Retinal + NADH + H+ (R02124, EC 1.1.1.1). Catalysed by S-(hydroxymethyl)glutathione dehydrogenase / alcohol dehydrogenase: BZ167_06745, BZ167_07945; alcohol dehydrogenase, propanol-preferring: BZ167_00550.
CoA <=> Acyl-carrier protein. CoA + Apo-[acyl-carrier protein] <=> Adenosine 3',5'-bisphosphate + Acyl-carrier protein (R01625, EC 2.7.8.7, 2.7.8.-). Catalysed by holo-[acyl-carrier protein] synthase: BZ167_07245; 4'-phosphopantetheinyl transferase: BZ167_07845.
Butanoyl-CoA <=> Acetoacetyl-CoA. Butanoyl-CoA + Acetoacetate <=> Butanoic acid + Acetoacetyl-CoA (R01365, EC 2.8.3.9). Catalysed by acetate CoA/acetoacetate CoA-transferase alpha subunit: BZ167_19255; acetate CoA/acetoacetate CoA-transferase beta subunit: BZ167_19260.
Acetoacetyl-CoA <=> Acetoacetate. Succinyl-CoA + Acetoacetate <=> Succinate + Acetoacetyl-CoA (R00410, EC 2.8.3.5). Catalysed by 3-oxoacid CoA-transferase subunit A: BZ167_00115; 3-oxoacid CoA-transferase subunit B: BZ167_00120.
Acetoacetyl-CoA <=> Acetoacetate. Acetoacetyl-CoA + Acetate <=> Acetoacetate + Acetyl-CoA (R01359, EC 2.8.3.8). Catalysed by acetate CoA/acetoacetate CoA-transferase alpha subunit: BZ167_19255; acetate CoA/acetoacetate CoA-transferase beta subunit: BZ167_19260.
Acetoacetyl-CoA <=> (S)-3-Hydroxybutanoyl-CoA. (S)-3-Hydroxybutanoyl-CoA + NADP+ <=> Acetoacetyl-CoA + NADPH + H+ (R01976, EC 1.1.1.157). Catalysed by 3-hydroxybutyryl-CoA dehydrogenase: BZ167_17880.
3-Oxopropanoate <=> beta-Alanine. beta-Alanine + 2-Oxoglutarate <=> 3-Oxopropanoate + L-Glutamate (R00908, EC 2.6.1.19). Catalysed by 4-aminobutyrate aminotransferase / (S)-3-amino-2-methylpropionate transaminase / 5-aminovalerate transaminase: BZ167_07640.
Propanoyl-CoA <=> Propanoyl phosphate. Propanoyl-CoA + Orthophosphate <=> Propanoyl phosphate + CoA (R00921, EC 2.3.1.8). Catalysed by phosphate acetyltransferase: BZ167_11385.
Propanoyl-CoA <=> 2-Methylacetoacetyl-CoA. Propanoyl-CoA + Acetyl-CoA <=> CoA + 2-Methylacetoacetyl-CoA (R00927, EC 2.3.1.16). Catalysed by acetyl-CoA acyltransferase: BZ167_13945.
Propanoyl-CoA <=> Enzyme N6-(S-propyldihydrolipoyl)lysine. Propanoyl-CoA + Enzyme N6-(dihydrolipoyl)lysine <=> CoA + Enzyme N6-(S-propyldihydrolipoyl)lysine (R10998, EC 2.3.1.168). Catalysed by 2-oxoisovalerate dehydrogenase E2 component (dihydrolipoyl transacylase): BZ167_17945.
Fumarate <=> L-Aspartate. L-Aspartate <=> Fumarate + Ammonia (R00490, EC 4.3.1.1). Catalysed by aspartate ammonia-lyase: BZ167_18255.
L-Glutamate <=> L-Glutamine. L-Glutamine + H2O <=> L-Glutamate + Ammonia (R00256, EC 3.5.1.2, 6.3.5.5). Catalysed by carbamoyl-phosphate synthase large subunit: BZ167_01655, BZ167_03975; carbamoyl-phosphate synthase small subunit: BZ167_01660, BZ167_03980; phosphoribosylformylglycinamidine synthase subunit PurQ / glutaminase: BZ167_06170.
2-Oxoglutaramate <=> 2-Oxoglutarate. 2-Oxoglutaramate + H2O <=> 2-Oxoglutarate + Ammonia (R00269, EC 3.5.1.3). Catalysed by omega-amidase: BZ167_02690.
L-Glutamate <=> D-Glutamate (R00260, EC 5.1.1.3). Catalysed by glutamate racemase: BZ167_16260.
2-Oxoglutarate <=> L-Glutamate. 2 L-Glutamate + NADP+ <=> L-Glutamine + 2-Oxoglutarate + NADPH + H+ (R00114, EC 1.4.1.13). Catalysed by glutamate synthase (NADPH) large chain: BZ167_19730; glutamate synthase (NADPH) small chain: BZ167_19735.
L-Glutamate <=> (S)-1-Pyrroline-5-carboxylate. (S)-1-Pyrroline-5-carboxylate + NAD+ + 2 H2O <=> L-Glutamate + NADH + H+ (R00707, EC 1.2.1.88). Catalysed by 1-pyrroline-5-carboxylate dehydrogenase: BZ167_08000, BZ167_11320.
2-Oxoglutarate <=> L-Glutamate. L-Glutamate + NAD+ + H2O <=> 2-Oxoglutarate + Ammonia + NADH + H+ (R00243, EC 1.4.1.2). Catalysed by glutamate dehydrogenase: BZ167_11315, BZ167_18555.
Glyoxylate <=> Glycolate. Glycolate + NADP+ <=> Glyoxylate + NADPH + H+ (R00465, EC 1.1.1.79). Catalysed by glyoxylate/hydroxypyruvate/2-ketogluconate reductase: BZ167_12870.
(4R)-4-Hydroxy-2-oxoglutarate <=> L-erythro-4-Hydroxyglutamate. L-erythro-4-Hydroxyglutamate + 2-Oxoglutarate <=> (4R)-4-Hydroxy-2-oxoglutarate + L-Glutamate (R05052, EC 2.6.1.1). Catalysed by aspartate aminotransferase: BZ167_18850; aspartate aminotransferase: BZ167_04720.
L-erythro-4-Hydroxyglutamate <=> L-1-Pyrroline-3-hydroxy-5-carboxylate. L-1-Pyrroline-3-hydroxy-5-carboxylate + NAD+ + 2 H2O <=> L-erythro-4-Hydroxyglutamate + NADH + H+ (R04444, EC 1.2.1.88). Catalysed by 1-pyrroline-5-carboxylate dehydrogenase: BZ167_08000, BZ167_11320.
L-erythro-4-Hydroxyglutamate <=> L-1-Pyrroline-3-hydroxy-5-carboxylate. L-1-Pyrroline-3-hydroxy-5-carboxylate + NADP+ + 2 H2O <=> L-erythro-4-Hydroxyglutamate + NADPH + H+ (R04445, EC 1.2.1.88). Catalysed by 1-pyrroline-5-carboxylate dehydrogenase: BZ167_08000, BZ167_11320.
L-erythro-4-Hydroxyglutamate <=> L-4-Hydroxyglutamate semialdehyde. L-erythro-4-Hydroxyglutamate + NADH + H+ <=> L-4-Hydroxyglutamate semialdehyde + NAD+ + H2O (R05051, EC 1.2.1.88). Catalysed by 1-pyrroline-5-carboxylate dehydrogenase: BZ167_08000, BZ167_11320.
(4R)-4-Hydroxy-2-oxoglutarate <=> L-erythro-4-Hydroxyglutamate. D-Aspartate + (4R)-4-Hydroxy-2-oxoglutarate <=> Oxaloacetate + L-erythro-4-Hydroxyglutamate (R05053, EC 2.6.1.21). Catalysed by D-alanine transaminase: BZ167_04675.
Glyoxylate <=> Glycolate. Glycolate + Acceptor <=> Glyoxylate + Reduced acceptor (R00476, EC 1.1.99.14). Catalysed by glycolate dehydrogenase FAD-linked subunit: BZ167_16110; glycolate dehydrogenase iron-sulfur subunit: BZ167_16105.
Pyridoxine <=> Pyridoxine phosphate. ATP + Pyridoxine <=> ADP + Pyridoxine phosphate (R01909, EC 2.7.1.35). Catalysed by pyridoxine kinase: BZ167_11205.
Glycine <=> L-2-Amino-3-oxobutanoic acid. Acetyl-CoA + Glycine <=> CoA + L-2-Amino-3-oxobutanoic acid (R00371, EC 2.3.1.29). Catalysed by glycine C-acetyltransferase: BZ167_00905.
L-Threonine <=> L-2-Amino-3-oxobutanoic acid. L-Threonine + NAD+ <=> L-2-Amino-3-oxobutanoic acid + NADH + H+ (R01465, EC 1.1.1.103). Catalysed by threonine 3-dehydrogenase: BZ167_00910.
Acetate <=> Acetyl adenylate. ATP + Acetate <=> Diphosphate + Acetyl adenylate (R00316, EC 6.2.1.1). Catalysed by acetyl-CoA synthetase: BZ167_15560, BZ167_15740.
Acetyl adenylate <=> Acetyl-CoA. Acetyl adenylate + CoA <=> AMP + Acetyl-CoA (R00236, EC 6.2.1.1). Catalysed by acetyl-CoA synthetase: BZ167_15560, BZ167_15740.
Acetaldehyde <=> Acetate. Acetaldehyde + NAD+ + H2O <=> Acetate + NADH + H+ (R00710, EC 1.2.1.3). Catalysed by aldehyde dehydrogenase (NAD+): BZ167_10365, BZ167_15680, BZ167_19505.
Pyruvate <=> Acetyl phosphate. Pyruvate + Orthophosphate + Oxygen <=> Acetyl phosphate + Hydrogen peroxide + CO2 (R00207, EC 1.2.3.3). Catalysed by pyruvate oxidase: BZ167_07425.
Acetyl phosphate <=> Acetate. Acetyl phosphate + H2O <=> Acetate + Orthophosphate (R00317, EC 3.6.1.7). Catalysed by acylphosphatase: BZ167_05755.
Pyruvate <=> Acetyl-CoA. Pyruvate + CoA + NAD+ <=> Acetyl-CoA + CO2 + NADH + H+ (R00209, EC 1.2.1.104). Catalysed by pyruvate dehydrogenase E1 component subunit alpha: BZ167_02125; pyruvate dehydrogenase E1 component subunit beta: BZ167_02120; dihydrolipoyl dehydrogenase: BZ167_02110, BZ167_05520, BZ167_17930; pyruvate dehydrogenase E2 component (dihydrolipoyllysine-residue acetyltransferase): BZ167_02115, BZ167_05525.
Pyruvate <=> (S)-Lactate. (S)-Lactate + NAD+ <=> Pyruvate + NADH + H+ (R00703, EC 1.1.1.27). Catalysed by L-lactate dehydrogenase: BZ167_08080.
Pyruvate <=> L-Cysteine. L-Cysteine + H2O <=> Hydrogen sulfide + Pyruvate + Ammonia (R00782, EC 4.4.1.1, 4.4.1.13). Catalysed by cysteine-S-conjugate beta-lyase: BZ167_03615; cysteine-S-conjugate beta-lyase: BZ167_14640; cystathionine gamma-lyase / homocysteine desulfhydrase: BZ167_16845.
L-Cystine <=> Thiocysteine. L-Cystine + H2O <=> Pyruvate + Ammonia + Thiocysteine (R02408, EC 4.4.1.1, 4.4.1.13). Catalysed by cysteine-S-conjugate beta-lyase: BZ167_03615; cysteine-S-conjugate beta-lyase: BZ167_14640; cystathionine gamma-lyase / homocysteine desulfhydrase: BZ167_16845.
L-Cysteate <=> 3-Sulfopyruvate. L-Cysteate + 2-Oxoglutarate <=> 3-Sulfopyruvate + L-Glutamate (R02433, EC 2.6.1.1). Catalysed by aspartate aminotransferase: BZ167_18850; aspartate aminotransferase: BZ167_04720.
Pyruvate <=> D-Alanine. D-Alanine + 2-Oxoglutarate <=> Pyruvate + D-Glutamate (R01148, EC 2.6.1.21). Catalysed by D-alanine transaminase: BZ167_04675.
D-Alanine <=> O-D-Alanyl-poly(ribitol phosphate). ATP + D-Alanine + Poly(ribitol phosphate) <=> AMP + Diphosphate + O-D-Alanyl-poly(ribitol phosphate) (R02718, EC 6.1.1.13). Catalysed by D-alanine--poly(phosphoribitol) ligase subunit 1: BZ167_10980; D-alanine--poly(phosphoribitol) ligase subunit 2: BZ167_10970.
Pyruvate <=> D-Alanine. D-Amino acid + Pyruvate <=> 2-Oxo acid + D-Alanine (R01344, EC 2.6.1.21). Catalysed by D-alanine transaminase: BZ167_04675.
L-Cysteine <=> D-Cysteine (R00903, EC 5.1.1.10). Catalysed by amino-acid racemase: BZ167_06925.
3-Sulfinylpyruvate <=> 3-Sulfino-L-alanine. 3-Sulfino-L-alanine + 2-Oxoglutarate <=> 3-Sulfinylpyruvate + L-Glutamate (R02619, EC 2.6.1.1). Catalysed by aspartate aminotransferase: BZ167_18850; aspartate aminotransferase: BZ167_04720.
L-Cysteine + [Enzyme]-cysteine <=> [Enzyme]-S-sulfanylcysteine. [Enzyme]-cysteine + L-Cysteine <=> [Enzyme]-S-sulfanylcysteine + L-Alanine (R07460, EC 2.8.1.7). Catalysed by cysteine desulfurase: BZ167_15725, BZ167_16545, BZ167_16705.
Taurine <=> Sulfoacetaldehyde. Taurine + Pyruvate <=> Sulfoacetaldehyde + L-Alanine (R05652, EC 2.6.1.77). Catalysed by taurine-pyruvate aminotransferase: BZ167_04865.
Mercaptopyruvate <=> L-Cysteine. L-Cysteine + 2-Oxoglutarate <=> Mercaptopyruvate + Glutamate (R00896, EC 2.6.1.1). Catalysed by aspartate aminotransferase: BZ167_18850; aspartate aminotransferase: BZ167_04720.
Phosphoenolpyruvate <=> Pyruvate. Nucleoside triphosphate + Pyruvate <=> NDP + Phosphoenolpyruvate (R02320, EC 2.7.1.40). Catalysed by pyruvate kinase: BZ167_15870.
Oxaloacetate <=> L-Aspartate. L-Aspartate + H2O + Oxygen <=> Oxaloacetate + Ammonia + Hydrogen peroxide (R00357, EC 1.4.3.16). Catalysed by L-aspartate oxidase: BZ167_16550.
2-Oxoglutarate <=> Succinyl-CoA. 2-Oxoglutarate + CoA + NAD+ <=> Succinyl-CoA + CO2 + NADH + H+ (R08549, EC 1.2.1.105). Catalysed by 2-oxoglutarate dehydrogenase E1 component: BZ167_19470; dihydrolipoyl dehydrogenase: BZ167_02110, BZ167_05520, BZ167_17930; 2-oxoglutarate dehydrogenase E2 component (dihydrolipoamide succinyltransferase): BZ167_19475.
D-Glutamate <=> D-Glutamine. D-Glutamine + H2O <=> D-Glutamate + Ammonia (R01579, EC 3.5.1.2). Catalysed by phosphoribosylformylglycinamidine synthase subunit PurQ / glutaminase: BZ167_06170.
L-Glutamine <=> D-Glutamine (R00579, EC 5.1.1.10). Catalysed by amino-acid racemase: BZ167_06925.
2-Hydroxy-6-oxoocta-2,4,7-trienoate <=> 3-Vinylcatechol. 3-Vinylcatechol + Oxygen <=> 2-Hydroxy-6-oxoocta-2,4,7-trienoate (R05404, EC 1.13.11.2). Catalysed by catechol 2,3-dioxygenase: BZ167_05470.
(S)-Methylmalonate semialdehyde <=> Propanoyl-CoA. (S)-Methylmalonate semialdehyde + CoA + NAD+ <=> Propanoyl-CoA + CO2 + NADH + H+ (R00935, EC 1.2.1.27). Catalysed by malonate-semialdehyde dehydrogenase (acetylating) / methylmalonate-semialdehyde dehydrogenase: BZ167_10425.
(S)-Methylmalonate semialdehyde <=> Methylmalonate. (S)-Methylmalonate semialdehyde + NAD+ + H2O <=> Methylmalonate + NADH + H+ (R03869, EC 1.2.1.3). Catalysed by aldehyde dehydrogenase (NAD+): BZ167_10365, BZ167_15680, BZ167_19505.
(S)-Methylmalonate semialdehyde <=> L-3-Aminoisobutanoate. L-3-Aminoisobutanoate + 2-Oxoglutarate <=> (S)-Methylmalonate semialdehyde + L-Glutamate (R04188, EC 2.6.1.22). Catalysed by 4-aminobutyrate aminotransferase / (S)-3-amino-2-methylpropionate transaminase / 5-aminovalerate transaminase: BZ167_07640.
2-Methylpropanoyl-CoA <=> [Dihydrolipoyllysine-residue (2-methylpropanoyl)transferase] S-(2-methylpropanoyl)dihydrolipoyllysine. 2-Methylpropanoyl-CoA + Enzyme N6-(dihydrolipoyl)lysine <=> CoA + [Dihydrolipoyllysine-residue (2-methylpropanoyl)transferase] S-(2-methylpropanoyl)dihydrolipoyllysine (R02662, EC 2.3.1.168). Catalysed by 2-oxoisovalerate dehydrogenase E2 component (dihydrolipoyl transacylase): BZ167_17945.
D-Phenylalanine <=> Phenylpyruvate. D-Phenylalanine + 2-Oxoglutarate <=> Phenylpyruvate + D-Glutamate (R01582, EC 2.6.1.21). Catalysed by D-alanine transaminase: BZ167_04675.
4-Hydroxyphenylacetate <=> 3,4-Dihydroxyphenylacetate. 4-Hydroxyphenylacetate + Oxygen + NADH + H+ <=> 3,4-Dihydroxyphenylacetate + NAD+ + H2O (R02698, EC 1.14.14.9). Catalysed by 4-hydroxyphenylacetate 3-monooxygenase: BZ167_08420.
4-Hydroxy-3-methoxy-benzaldehyde <=> Vanillate. 4-Hydroxy-3-methoxy-benzaldehyde + NAD+ + H2O <=> Vanillate + NADH + H+ (R05699, EC 1.2.1.67). Catalysed by vanillin dehydrogenase: BZ167_05870.
Itaconate <=> Itaconyl-CoA. ATP + Itaconate + CoA <=> ADP + Orthophosphate + Itaconyl-CoA (R02404, EC 6.2.1.5). Catalysed by succinyl-CoA synthetase alpha subunit: BZ167_01360; succinyl-CoA synthetase beta subunit: BZ167_01365.
Glycerone phosphate <=> Methylglyoxal. Glycerone phosphate <=> Methylglyoxal + Orthophosphate (R01016, EC 4.2.3.3). Catalysed by methylglyoxal synthase: BZ167_18795.
Glycerone phosphate <=> 2-Deoxy-5-keto-D-gluconic acid 6-phosphate. 2-Deoxy-5-keto-D-gluconic acid 6-phosphate <=> 3-Oxopropanoate + Glycerone phosphate (R05378, EC 4.1.2.29). Catalysed by 6-phospho-5-dehydro-2-deoxy-D-gluconate aldolase: BZ167_10470.
2-Deoxy-5-keto-D-gluconic acid 6-phosphate <=> 2-Deoxy-5-keto-D-gluconic acid. 2-Deoxy-5-keto-D-gluconic acid + ATP <=> 2-Deoxy-5-keto-D-gluconic acid 6-phosphate + ADP (R05661, EC 2.7.1.92). Catalysed by 5-dehydro-2-deoxygluconokinase: BZ167_10435.
D-Ribulose 5-phosphate <=> D-Ribulose. ATP + D-Ribulose <=> ADP + D-Ribulose 5-phosphate (R01526, EC 2.7.1.16). Catalysed by L-ribulokinase: BZ167_16060.
GTP <=> Guanosine 3'-diphosphate 5'-triphosphate. ATP + GTP <=> AMP + Guanosine 3'-diphosphate 5'-triphosphate (R00429, EC 2.7.6.5). Catalysed by GTP diphosphokinase / guanosine-3',5'-bis(diphosphate) 3'-diphosphatase: BZ167_16660; GTP pyrophosphokinase: BZ167_03785, BZ167_11000.
Guanosine 3',5'-bis(diphosphate) <=> GDP. Guanosine 3',5'-bis(diphosphate) + H2O <=> GDP + Diphosphate (R00336, EC 3.1.7.2). Catalysed by GTP diphosphokinase / guanosine-3',5'-bis(diphosphate) 3'-diphosphatase: BZ167_16660.
GDP <=> GTP. GTP + Pyruvate <=> GDP + Phosphoenolpyruvate (R00430, EC 2.7.1.40). Catalysed by pyruvate kinase: BZ167_15870.
Guanine <=> GMP. GMP + Diphosphate <=> Guanine + 5-Phospho-alpha-D-ribose 1-diphosphate (R01229, EC 2.4.2.22, 2.4.2.8). Catalysed by hypoxanthine phosphoribosyltransferase: BZ167_09335; xanthine phosphoribosyltransferase: BZ167_18990.
Xanthine <=> Xanthosine 5'-phosphate. Xanthosine 5'-phosphate + Diphosphate <=> Xanthine + 5-Phospho-alpha-D-ribose 1-diphosphate (R02142, EC 2.4.2.22, 2.4.2.8). Catalysed by hypoxanthine phosphoribosyltransferase: BZ167_09335; xanthine phosphoribosyltransferase: BZ167_18990.
Xanthosine 5'-phosphate <=> Xanthosine. Xanthosine 5'-phosphate + H2O <=> Xanthosine + Orthophosphate (R02719, EC 3.1.3.5). Catalysed by 5'-nucleotidase: BZ167_04910; 2',3'-cyclic-nucleotide 2'-phosphodiesterase / 3'-nucleotidase / 5'-nucleotidase: cpdB.
Xanthosine <=> Xanthine. Xanthosine + Orthophosphate <=> Xanthine + alpha-D-Ribose 1-phosphate (R02297, EC 2.4.2.1). Catalysed by purine-nucleoside phosphorylase: BZ167_18305; purine-nucleoside phosphorylase: BZ167_19315.
dGTP <=> dGMP. dGTP + H2O <=> dGMP + Diphosphate (R01855, EC 3.6.1.-). Catalysed by XTP/dITP diphosphohydrolase: BZ167_16275.
Deoxyguanosine <=> dGMP. ATP + Deoxyguanosine <=> ADP + dGMP (R01967, EC 2.7.1.113). Catalysed by deoxyguanosine kinase: BZ167_09640.
Deoxyguanosine <=> dGMP. dGMP + H2O <=> Deoxyguanosine + Orthophosphate (R01968, EC 3.1.3.5). Catalysed by 5'-nucleotidase: BZ167_04910; 2',3'-cyclic-nucleotide 2'-phosphodiesterase / 3'-nucleotidase / 5'-nucleotidase: cpdB.
Deoxyguanosine <=> Guanine. Deoxyguanosine + Orthophosphate <=> Guanine + 2-Deoxy-D-ribose 1-phosphate (R01969, EC 2.4.2.1). Catalysed by purine-nucleoside phosphorylase: BZ167_18305; purine-nucleoside phosphorylase: BZ167_19315.
Dihydrofolate <=> Folate. Dihydrofolate + NAD+ <=> Folate + NADH + H+ (R02235, EC 1.5.1.3). Catalysed by dihydrofolate reductase: BZ167_19145.
Folate <=> Tetrahydrofolate. Tetrahydrofolate + 2 NAD+ <=> Folate + 2 NADH + 2 H+ (R00937, EC 1.5.1.3). Catalysed by dihydrofolate reductase: BZ167_19145.
Tetrahydrofolate <=> 10-Formyltetrahydrofolate. 10-Formyltetrahydrofolate + H2O <=> Formate + Tetrahydrofolate (R00944, EC 3.5.1.10). Catalysed by formyltetrahydrofolate deformylase: BZ167_02910.
Folinic acid <=> 5,10-Methenyltetrahydrofolate. ATP + Folinic acid + H+ <=> ADP + Orthophosphate + 5,10-Methenyltetrahydrofolate (R02301, EC 6.3.3.2). Catalysed by 5-formyltetrahydrofolate cyclo-ligase: BZ167_17495.
Tetrahydrofolate <=> 10-Formyltetrahydrofolate. L-Methionyl-tRNA + 10-Formyltetrahydrofolate <=> Tetrahydrofolate + N-Formylmethionyl-tRNA (R03940, EC 2.1.2.9). Catalysed by methionyl-tRNA formyltransferase: BZ167_01545.
Tetrahydrofolate <=> 5,10-Methenyltetrahydrofolate. 5'-Phosphoribosylglycinamide + 5,10-Methenyltetrahydrofolate + H2O <=> 5'-Phosphoribosyl-N-formylglycinamide + Tetrahydrofolate (R04326, EC 2.1.2.2). Catalysed by phosphoribosylglycinamide formyltransferase 1: BZ167_06150.
Folate <=> Tetrahydrofolate. Tetrahydrofolate + 2 NADP+ <=> Folate + 2 NADPH + 2 H+ (R00940, EC 1.5.1.3). Catalysed by dihydrofolate reductase: BZ167_19145.
Dihydrofolate <=> Folate. Dihydrofolate + NADP+ <=> Folate + NADPH + H+ (R02236, EC 1.5.1.3). Catalysed by dihydrofolate reductase: BZ167_19145.
P1,P4-Bis(5'-adenosyl)tetraphosphate <=> ADP. P1,P4-Bis(5'-adenosyl)tetraphosphate + H2O <=> 2 ADP (R00125, EC 3.6.1.41). Catalysed by bis(5'-nucleosyl)-tetraphosphatase (symmetrical): BZ167_17125.
Adenosine <=> Adenine. Adenosine + Orthophosphate <=> Adenine + alpha-D-Ribose 1-phosphate (R01561, EC 2.4.2.1). Catalysed by purine-nucleoside phosphorylase: BZ167_18305; purine-nucleoside phosphorylase: BZ167_19315; purine-nucleoside/S-methyl-5'-thioadenosine phosphorylase / adenosine deaminase: BZ167_01735.
AMP <=> Adenine. AMP + Diphosphate <=> Adenine + 5-Phospho-alpha-D-ribose 1-diphosphate (R00190, EC 2.4.2.7). Catalysed by adenine phosphoribosyltransferase: BZ167_16655.
dATP <=> dADP. dATP + Pyruvate <=> dADP + Phosphoenolpyruvate (R01138, EC 2.7.1.40). Catalysed by pyruvate kinase: BZ167_15870.
dADP <=> dAMP. ATP + dAMP <=> ADP + dADP (R01547, EC 2.7.4.3). Catalysed by adenylate kinase: BZ167_08910.
dAMP <=> Deoxyadenosine. dAMP + H2O <=> Deoxyadenosine + Orthophosphate (R02088, EC 3.1.3.5). Catalysed by 5'-nucleotidase: BZ167_04910; 2',3'-cyclic-nucleotide 2'-phosphodiesterase / 3'-nucleotidase / 5'-nucleotidase: cpdB.
Deoxyadenosine <=> Adenine. Deoxyadenosine + Orthophosphate <=> Adenine + 2-Deoxy-D-ribose 1-phosphate (R02557, EC 2.4.2.1). Catalysed by purine-nucleoside phosphorylase: BZ167_18305; purine-nucleoside phosphorylase: BZ167_19315.
dAMP <=> Deoxyadenosine. ATP + Deoxyadenosine <=> ADP + dAMP (R02089, EC 2.7.1.76). Catalysed by deoxyadenosine/deoxycytidine kinase: BZ167_09645.
Methanesulfonic acid <=> Sulfite. Methanesulfonic acid + Reduced FMN + Oxygen <=> FMN + Sulfite + H2O + Formaldehyde (R10206, EC 1.14.14.34, 1.14.14.5). Catalysed by alkanesulfonate monooxygenase: BZ167_05080.
L-Methionine <=> L-Methionine S-oxide. L-Methionine + Thioredoxin disulfide + H2O <=> L-Methionine S-oxide + Thioredoxin (R02025, EC 1.8.4.14). Catalysed by L-methionine (R)-S-oxide reductase: BZ167_15700.
Cob(I)yrinate a,c diamide <=> Adenosyl cobyrinate a,c diamide. Cob(I)yrinate a,c diamide + ATP <=> Adenosyl cobyrinate a,c diamide + Triphosphate (R05220, EC 2.5.1.17). Catalysed by cob(I)alamin adenosyltransferase: BZ167_13755.
1-(5'-Phosphoribosyl)-5-amino-4-imidazolecarboxamide <=> 5-Amino-4-imidazolecarboxyamide. 1-(5'-Phosphoribosyl)-5-amino-4-imidazolecarboxamide + Diphosphate <=> 5-Amino-4-imidazolecarboxyamide + 5-Phospho-alpha-D-ribose 1-diphosphate (R04378, EC 2.4.2.7). Catalysed by adenine phosphoribosyltransferase: BZ167_16655.
Hypoxanthine <=> Adenine. Adenine + H2O <=> Hypoxanthine + Ammonia (R01244, EC 3.5.4.2). Catalysed by adenine deaminase: BZ167_02215, BZ167_06130.
Hypoxanthine <=> Deoxyinosine. Deoxyinosine + Orthophosphate <=> Hypoxanthine + 2-Deoxy-D-ribose 1-phosphate (R02748, EC 2.4.2.1). Catalysed by purine-nucleoside phosphorylase: BZ167_18305; purine-nucleoside phosphorylase: BZ167_19315.
IMP <=> Hypoxanthine. IMP + Diphosphate <=> Hypoxanthine + 5-Phospho-alpha-D-ribose 1-diphosphate (R01132, EC 2.4.2.8). Catalysed by hypoxanthine phosphoribosyltransferase: BZ167_09335.
IMP <=> GMP. IMP + Ammonia + NADP+ <=> GMP + NADPH + H+ (R01134, EC 1.7.1.7). Catalysed by GMP reductase: BZ167_14310.
Dimethylallyl diphosphate <=> tRNA containing 6-isopentenyladenosine. Dimethylallyl diphosphate + tRNA adenine <=> Diphosphate + tRNA containing 6-isopentenyladenosine (R01122, EC 2.5.1.75). Catalysed by tRNA dimethylallyltransferase: BZ167_00715.
3-Methyl-2-oxobutanoic acid <=> L-Valine. L-Valine + H2O + NAD+ <=> 3-Methyl-2-oxobutanoic acid + Ammonia + NADH + H+ (R01434, EC 1.4.1.9). Catalysed by leucine dehydrogenase: BZ167_17920.
3-Methyl-2-oxobutanoic acid <=> [Dihydrolipoyllysine-residue (2-methylpropanoyl)transferase] S-(2-methylpropanoyl)dihydrolipoyllysine. 3-Methyl-2-oxobutanoic acid + Enzyme N6-(lipoyl)lysine <=> [Dihydrolipoyllysine-residue (2-methylpropanoyl)transferase] S-(2-methylpropanoyl)dihydrolipoyllysine + CO2 (R01701, EC 1.2.4.4). Catalysed by 2-oxoisovalerate dehydrogenase E1 component subunit alpha: BZ167_17935; 2-oxoisovalerate dehydrogenase E1 component subunit beta: BZ167_17940.
2-Oxobutanoate <=> 2-(alpha-Hydroxypropyl)thiamine diphosphate. 2-Oxobutanoate + Thiamin diphosphate <=> 2-(alpha-Hydroxypropyl)thiamine diphosphate + CO2 (R10996, EC 1.2.4.4). Catalysed by 2-oxoisovalerate dehydrogenase E1 component subunit alpha: BZ167_17935; 2-oxoisovalerate dehydrogenase E1 component subunit beta: BZ167_17940.
2-(alpha-Hydroxypropyl)thiamine diphosphate <=> Enzyme N6-(S-propyldihydrolipoyl)lysine. 2-(alpha-Hydroxypropyl)thiamine diphosphate + Enzyme N6-(lipoyl)lysine <=> Enzyme N6-(S-propyldihydrolipoyl)lysine + Thiamin diphosphate (R10997, EC 1.2.4.4). Catalysed by 2-oxoisovalerate dehydrogenase E1 component subunit alpha: BZ167_17935; 2-oxoisovalerate dehydrogenase E1 component subunit beta: BZ167_17940.
(S)-3-Methyl-2-oxopentanoic acid <=> L-Isoleucine. L-Isoleucine + NAD+ + H2O <=> (S)-3-Methyl-2-oxopentanoic acid + Ammonia + NADH + H+ (R02196, EC 1.4.1.9). Catalysed by leucine dehydrogenase: BZ167_17920.
